400673.7 (emmamglass/PATHGENN): Pantothenate and CoA biosynthesis
Organism: Legionella pneumophila str. Corby
11 reactions and 10 genes.
The model file names no subsystems; reactions are grouped by the subsystem or pathway that their identifiers have in BiGG, VMH, KEGG or MetaCyc, so a group may be only a fragment of its pathway.
Identifiers like rub:GBA63_11955 are KEGG genes, often of other species, which seem to stand in for this genome's matching genes.

1. Acetolactate Synthase, EC 2.2.1.6
   2 Pyruvate + H+ -> ALCTT + CO2  (cytosol)
   Genes: rub:GBA63_11955

2. CoA:apo-[acyl-carrier-protein] pantetheinephosphotransferase, EC 2.7.8.-, 2.7.8.7
   apo-ACP + CoA <-> Adenosine 3-5-bisphosphate + ACP  (cytosol)
   Genes: lpn:lpg0784

3. 3-CH3-2-OXOBUTANOATE-OH-CH3-XFER-RXN, EC 2.1.2.11
   H2O + 3-Methyl-2-oxobutanoate + 5-10-Methylenetetrahydrofolate <-> 2-Dehydropantoate + Tetrahydrofolate  (cytosol)
   Genes: lpc:LPC_0478

4. (R)-Pantoate:NADP+ 2-oxidoreductase, EC 1.1.1.169
   NADP + Pantoate <-> NADPH + H+ + 2-Dehydropantoate  (cytosol)
   Genes: fsi:Flexsi_1853

5. ATP:pantothenate 4'-phosphotransferase, EC 2.7.1.33, 2.7.1.34
   Pantetheine + ATP <-> Phosphopantetheine + ADP + H+  (cytosol)
   Genes: lpf:lpl0943

6. Pantetheine-Phosphate Adenylyltransferase, EC 2.7.7.3
   Phosphopantetheine + ATP -> PPi + Dephospho-CoA  (cytosol)
   Genes: lpc:LPC_2752

7. Dephospho-Coa Kinase, EC 2.7.1.24
   Dephospho-CoA + ATP -> ADP + CoA + H+  (cytosol)
   Genes: lpc:LPC_0882 or asu:Asuc_0609 or amyc:CU254_22845

8. ATP:pantothenate 4'-phosphotransferase, EC 2.7.1.33
   ATP + PAN <-> ADP + H+ + 4-phosphopantothenate  (cytosol)
   Genes: lpf:lpl0943

9. (R)-4'-Phosphopantothenate:L-Cysteine Ligase, EC 6.3.2.5
   4-phosphopantothenate + CTP + L-Cysteine -> PPi + CMP + 2 H+ + (R)-4'-Phosphopantothenoyl-L-cysteine  (cytosol)
   Genes: lpc:LPC_1990

10. N-[(R)-4'-Phosphopantothenoyl]-L-cysteine carboxy-lyase, EC 4.1.1.36
   (R)-4'-Phosphopantothenoyl-L-cysteine + H+ -> CO2 + Phosphopantetheine  (cytosol)
   Genes: lpc:LPC_1990

11. ATP:pantothenate 4'-phosphotransferase, EC 2.7.1.33
   N-Pantothenoylcysteine + ATP <-> ADP + H+ + (R)-4'-Phosphopantothenoyl-L-cysteine  (cytosol)
   Genes: lpf:lpl0943